One subsystem of Model Exported from COBRA Toolbox (emilpaulitz/PCM), a genome-scale metabolic model of an organism or community that the file does not name: 5 reactions and 1 gene.

1. NAD kinase, EC 2.7.1.23
   Adenosine 5-triphosphate + NAD+ + 0.0650036 prot_G00102 => NADP+ + Adenosine 5-diphosphate + H+, proton  (chloroplast)
   Genes: ATKyr_1_1G30050

2. ATP:NADH 2'-phosphotransferase, EC 2.7.1.86
   Adenosine 5-triphosphate + NADH + 0.446876 prot_standard => NADPH + Adenosine 5-diphosphate + H+, proton  (chloroplast)
   Note: Evidence and GPR from Uniprot or BRENDA

3. NADPH:NAD+ oxidoreductase, EC 1.6.1.1, 1.6.1.2, 1.6.1.3
   NADPH + NAD+ + 0.446876 prot_standard => NADH + NADP+  (chloroplast)

4. NADPH:NAD+ oxidoreductase (reversible), EC 1.6.1.1, 1.6.1.2, 1.6.1.3
   NADH + NADP+ + 0.446876 prot_standard => NADPH + NAD+  (chloroplast)

5. NADP+ 2'-phosphohydrolase, EC 3.1.3.108
   H2O, water + NADP+ + 0.446876 prot_standard => Orthophosphate + NAD+  (chloroplast)
   Note: Evidence and GPR from Uniprot or BRENDA

Subsystem: MetaCyc:NAD(P)/NADPH interconversion